A KEGG organism pathway
Organism: Mycobacterium tuberculosis BT2 (Prokaryotes > Bacteria > Actinomycetota > Mycobacterium)
Projected from a reference pathway through KEGG orthologs, so not all of it need apply to this organism.

## Reaction sequence 1 (genes listed for only part of it)
(1) Tetrahydrofolate <=> 5,10-Methylenetetrahydrofolate. 5,10-Methylenetetrahydrofolate + Glycine + H2O <=> Tetrahydrofolate + L-Serine (R00945, EC 2.1.2.1). Catalysed by glycine hydroxymethyltransferase: glyA (HKBT2_1164), glyA2 (HKBT2_0077).
(2) 5,10-Methylenetetrahydrofolate <=> 5,10-Methenyltetrahydrofolate. 5,10-Methylenetetrahydrofolate + NADP+ <=> 5,10-Methenyltetrahydrofolate + NADPH (R01220, EC 1.5.1.5). Catalysed by methylenetetrahydrofolate dehydrogenase (NADP+) / methenyltetrahydrofolate cyclohydrolase: folD (HKBT2_3551).
(3) 5,10-Methenyltetrahydrofolate <=> 10-Formyltetrahydrofolate. 5,10-Methenyltetrahydrofolate + H2O <=> 10-Formyltetrahydrofolate + H+ (R01655, EC 3.5.4.9). Catalysed by methylenetetrahydrofolate dehydrogenase (NADP+) / methenyltetrahydrofolate cyclohydrolase: folD.
(4) 10-Formyltetrahydrofolate <=> Tetrahydrofolate. Reaction R00943. No gene is listed for this step.

## Further reactions
  5-Methyltetrahydrofolate <=> Tetrahydrofolate. 5-Methyltetrahydrofolate + L-Homocysteine <=> Tetrahydrofolate + L-Methionine (R00946, EC 2.1.1.13). Catalysed by 5-methyltetrahydrofolate--homocysteine methyltransferase: metH (HKBT2_2243).
  Tetrahydrofolate <=> 5,10-Methylenetetrahydrofolate. [Protein]-S8-aminomethyldihydrolipoyllysine + Tetrahydrofolate <=> Dihydrolipoylprotein + 5,10-Methylenetetrahydrofolate + Ammonia (R04125, EC 2.1.2.10). Catalysed by glycine cleavage system T protein (aminomethyltransferase): gcvT (HKBT2_2333).
  5,10-Methylenetetrahydrofolate <=> Dihydrofolate. dUMP + 5,10-Methylenetetrahydrofolate <=> Dihydrofolate + dTMP (R02101, EC 2.1.1.45). Catalysed by thymidylate synthase: thyA (HKBT2_2911).
  Dihydrofolate <=> Tetrahydrofolate. Tetrahydrofolate + NAD+ <=> Dihydrofolate + NADH + H+ (R00936, EC 1.5.1.3). Catalysed by dihydrofolate reductase: dfrA (HKBT2_2910).
  Dihydrofolate <=> Tetrahydrofolate. Tetrahydrofolate + NADP+ <=> Dihydrofolate + NADPH + H+ (R00939, EC 1.5.1.3). Catalysed by dihydrofolate reductase: dfrA.
  5,10-Methylenetetrahydrofolate <=> Tetrahydrofolate. 5,10-Methylenetetrahydrofolate + dUMP + NADPH + H+ <=> Tetrahydrofolate + dTMP + NADP+ (R06613, EC 2.1.1.148). Catalysed by thymidylate synthase (FAD): thyX (HKBT2_2901).
  5,10-Methenyltetrahydrofolate => Folinic acid. Folinic acid <=> 5,10-Methenyltetrahydrofolate + H2O (R02300, EC 2.1.2.10). Catalysed by glycine cleavage system T protein (aminomethyltransferase): gcvT.
  Folinic acid => 5,10-Methenyltetrahydrofolate. ATP + Folinic acid + H+ <=> ADP + Orthophosphate + 5,10-Methenyltetrahydrofolate (R02301, EC 6.3.3.2). Catalysed by 5-formyltetrahydrofolate cyclo-ligase: HKBT2_1047.
  5,10-Methenyltetrahydrofolate => Tetrahydrofolate. 5'-Phosphoribosylglycinamide + 5,10-Methenyltetrahydrofolate + H2O <=> 5'-Phosphoribosyl-N-formylglycinamide + Tetrahydrofolate (R04326, EC 2.1.2.2). Catalysed by phosphoribosylglycinamide formyltransferase 1: purN (HKBT2_1007).
  10-Formyltetrahydrofolate => Tetrahydrofolate. 10-Formyltetrahydrofolate + H2O <=> Formate + Tetrahydrofolate (R00944, EC 3.5.1.10). Catalysed by formyltetrahydrofolate deformylase: purU (HKBT2_3117).
  10-Formyltetrahydrofolate => Tetrahydrofolate. L-Methionyl-tRNA + 10-Formyltetrahydrofolate <=> Tetrahydrofolate + N-Formylmethionyl-tRNA (R03940, EC 2.1.2.9). Catalysed by methionyl-tRNA formyltransferase: fmt (HKBT2_1503).
  10-Formyltetrahydrofolate <=> Tetrahydrofolate. 10-Formyltetrahydrofolate + 5'-Phosphoribosylglycinamide <=> Tetrahydrofolate + 5'-Phosphoribosyl-N-formylglycinamide (R04325, EC 2.1.2.2). Catalysed by phosphoribosylglycinamide formyltransferase 1: purN.
  10-Formyltetrahydrofolate <=> Tetrahydrofolate. 10-Formyltetrahydrofolate + 1-(5'-Phosphoribosyl)-5-amino-4-imidazolecarboxamide <=> Tetrahydrofolate + 1-(5'-Phosphoribosyl)-5-formamido-4-imidazolecarboxamide (R04560, EC 2.1.2.3). Catalysed by phosphoribosylaminoimidazolecarboxamide formyltransferase / IMP cyclohydrolase: purH (HKBT2_1008).
  Folate => Tetrahydrofolate. Tetrahydrofolate + 2 NAD+ <=> Folate + 2 NADH + 2 H+ (R00937, EC 1.5.1.3). Catalysed by dihydrofolate reductase: dfrA.
  Folate => Tetrahydrofolate. Tetrahydrofolate + 2 NADP+ <=> Folate + 2 NADPH + 2 H+ (R00940, EC 1.5.1.3). Catalysed by dihydrofolate reductase: dfrA.
  Folate <=> Dihydrofolate. Dihydrofolate + NAD+ <=> Folate + NADH + H+ (R02235, EC 1.5.1.3). Catalysed by dihydrofolate reductase: dfrA.
  Folate <=> Dihydrofolate. Dihydrofolate + NADP+ <=> Folate + NADPH + H+ (R02236, EC 1.5.1.3). Catalysed by dihydrofolate reductase: dfrA.

## Compounds on the reference map, across all species
Tetrahydrofolate; 5,10-Methylenetetrahydrofolate; 10-Formyltetrahydrofolate; Dihydrofolate; 5-Methyltetrahydrofolate; 5,10-Methenyltetrahydrofolate; Folate; 5-Formiminotetrahydrofolate; Folinic acid

This pathway is One carbon pool by folate - Mycobacterium tuberculosis BT2.
KEGG pathway mtuu00670
Class: Metabolism > Metabolism of cofactors and vitamins

## Modules complete in this genome
  Glycine cleavage system (M00621)

## Related pathways
  Folate biosynthesis
